# Base excision repair - Shewanella sp. Arc9-LZ
KEGG pathway shea03410
Organism: Shewanella sp. Arc9-LZ (Prokaryotes > Bacteria > other Gammaproteobacteria > Shewanella)
Derived from the reference map by orthology, which does not show that the pathway is active here.
Class: Genetic Information Processing > Replication and repair

Genes
* nth (GUY17_11635): (GenBank) endonuclease III [K10773; EC 3.2.2.-, 4.2.99.18]
* GUY17_16390: uracil-DNA glycosylase [K03648; EC 3.2.2.27]
* mutY (GUY17_15405): (GenBank) A/G-specific adenine glycosylase [K03575; EC 3.2.2.31]
* mutM (GUY17_20270): (GenBank) bifunctional DNA-formamidopyrimidine glycosylase/DNA-(apurinic or apyrimidinic site) lyase [K10563; EC 3.2.2.23, 4.2.99.18]
* GUY17_14490: DNA-3-methyladenine glycosylase 2 family protein [K13529; EC 3.2.2.21]
* GUY17_00040: DNA-3-methyladenine glycosylase I [K01246; EC 3.2.2.20]
* xthA (GUY17_13330): (GenBank) exodeoxyribonuclease III [K01142; EC 3.1.11.2]
* polA (GUY17_20385): (GenBank) DNA polymerase I [K02335; EC 2.7.7.7]
* recJ (GUY17_16900): (GenBank) single-stranded-DNA-specific exonuclease RecJ [K07462; EC 3.1.-.-]
* ligA (GUY17_07770): (GenBank) NAD-dependent DNA ligase LigA [K01972; EC 6.5.1.2]
